# Cardiolipin Biosynthesis CL(11:0/i-16:0/a-17:0/18:0) (SMP0615075)

Organism: Rattus norvegicus
Category: Metabolite Pathway / Metabolic
Propagated by homology from SMP0188273

## Description
Cardiolipin (CL) is an important component of the inner mitochondrial membrane where it constitutes about 20% of the total lipid composition. It is essential for the optimal function of numerous enzymes that are involved in mitochondrial energy metabolism (Wikipedia). Cardiolipin biosynthesis occurs mainly in the mitochondria, but there also exists an alternative synthesis route for CDP-diacylglycerol that takes place in the endoplasmic reticulum. This second route may supplement this pathway. All membrane-localized enzymes are coloured dark green in the image. First, dihydroxyacetone phosphate (or glycerone phosphate) from glycolysis is used by the cytosolic enzyme glycerol-3-phosphate dehydrogenase [NAD(+)] to synthesize sn-glycerol 3-phosphate. Second, the mitochondrial outer membrane enzyme glycerol-3-phosphate acyltransferase esterifies an acyl-group to the sn-1 position of sn-glycerol 3-phosphate to form 1-acyl-sn-glycerol 3-phosphate (lysophosphatidic acid or LPA). Third, the enzyme 1-acyl-sn-glycerol-3-phosphate acyltransferase converts LPA into phosphatidic acid (PA or 1,2-diacyl-sn-glycerol 3-phosphate) by esterifying an acyl-group to the sn-2 position of the glycerol backbone. PA is then transferred to the inner mitochondrial membrane to continue cardiolipin synthesis. Fourth, magnesium-dependent phosphatidate cytidylyltransferase catalyzes the conversion of PA into CDP-diacylglycerol. Fifth, CDP-diacylglycerol--glycerol-3-phosphate 3-phosphatidyltransferase synthesizes phosphatidylglycerophosphate (PGP). Sixth, phosphatidylglycerophosphatase and protein-tyrosine phosphatase dephosphorylates PGP to form phosphatidylglycerol (PG). Last, cardiolipin synthase catalyzes the synthesis of cardiolipin by transferring a phosphatidyl group from a second CDP-diacylglycerol to PG. It requires a divalent metal cation cofactor.

## References
PMID 15057822, PMID 22673903, PMID 15489334, PMID 15632090